Naphthalene degradation in Salmonella enterica subsp enterica serovar Muenchen str 2009K 0951
Subsystem of AGORA2 Salmonella enterica subsp enterica serovar Muenchen str 2009K 0951, a genome-scale metabolic model of Salmonella enterica subsp enterica serovar Muenchen str 2009K 0951, version 2.01. It holds 5 reactions and 3 genes.

- 4-Hydroxymethylsalicylate + 2 H+ + NADH + O2 -> 4-Hydroxymethylcatechol + CO2 + H2O + NAD+ in the cytosol. salicylate,NADH:oxygen oxidoreductase (EC 1.14.13.1), encoded by WP_000150106.1.
- 2 H+ + m-Cresotic acid + NADH + O2 -> 4-Methylcatechol + CO2 + H2O + NAD+ in the cytosol. salicylate,NADH:oxygen oxidoreductase (EC 1.14.13.1), encoded by WP_000150106.1.
- 2-Methylnaphthalene + Fumarate -> Naphthyl-2-methyl-succinic acid in the cytosol. Spore photoproduct lyase (EC 4.1.99.-), encoded by WP_001076978.1.
- Naphthyl-2-methyl-succinic acid + Succinyl-CoA <-> Naphthyl-2-methyl-succinyl-CoA + Succinate in the cytosol. Acetyl-CoA:acetoacetyl-CoA transferase, alpha subunit (EC 2.8.3.8) (EC 2.8.3.-), encoded by L097_RS24575 and L097_RS24575.
- 3-Methylsalicylate + 2 H+ + NADH + O2 -> 3-Methylcatechol + CO2 + H2O + NAD+ in the cytosol. salicylate,NADH:oxygen oxidoreductase (EC 1.14.13.1), encoded by WP_000150106.1.

Genes: WP_000150106.1, WP_001076978.1, L097_RS24575